One subsystem of Path2Models BMID000000141513, a genome-scale metabolic model of Thermomonospora curvata (strain ATCC 19995 / DSM 43183 / JCM 3096 / NCIMB 10081): 19 reactions and 18 genes.
The model assigns no subsystems; reactions are grouped by the KEGG pathway of their KEGG reaction, so a group may be only a fragment of its pathway. Arrows are two-way because the pipeline did not curate directions.

- H(+) + beta-D-glucose 6-phosphate(2-) + ADP <-> ATP + D-glucopyranose in the intracellular. ATP:D-glucose 6-phosphotransferase (EC 2.7.1.1, 2.7.1.2), encoded by Tcur_1056 or Tcur_1743 or Tcur_3047.
- beta-D-glucose 6-phosphate(2-) <-> 1D-myo-inositol 3-phosphate(2-) in the intracellular. 1D-myo-inositol-3-phosphate lyase (isomerizing) (EC 5.5.1.4), encoded by Tcur_4958 or MetaCyc_GHHD_5034_MONOMER.
- H2O + 1D-myo-inositol 3-phosphate(2-) <-> myo-inositol + phosphate in the intracellular. 1D-myo-Inositol 3-phosphate phosphohydrolase (EC 3.1.3.25), encoded by Tcur_0892 or Tcur_1692 or MetaCyc_GHHD_908_MONOMER or MetaCyc_GHHD_1021_MONOMER or MetaCyc_GHHD_1725_MONOMER or MetaCyc_GHHD_2055_MONOMER.
- dTDP-4-dehydro-6-deoxy-L-mannose(2-) <-> dTDP-4-dehydro-6-deoxy-alpha-D-glucose in the intracellular. dTDP-4-dehydro-6-deoxy-D-glucose 3,5-epimerase (EC 5.1.3.13), encoded by Tcur_2791 or MetaCyc_GHHD_2844_MONOMER.
- H2O + dTDP-4-dehydro-6-deoxy-alpha-D-glucose <-> dTDP-alpha-D-glucose in the intracellular. dTDPglucose 4,6-hydro-lyase (EC 4.2.1.46), encoded by Tcur_2799 or MetaCyc_GHHD_2852_MONOMER.
- H(+) + diphosphate(3-) + dTDP-alpha-D-glucose <-> H(+) + dTTP(3-) + alpha-D-glucose 1-phosphate(2-) in the intracellular. dTTP:alpha-D-glucose-1-phosphate thymidylyltransferase (EC 2.7.7.24, 2.7.7.33), encoded by Tcur_2763 or MetaCyc_GHHD_2816_MONOMER.
- beta-D-glucose 6-phosphate(2-) <-> alpha-D-glucose 1-phosphate(2-) in the intracellular. alpha-D-Glucose 1-phosphate 1,6-phosphomutase (EC 5.4.2.2, 5.4.2.5), encoded by Tcur_1724.
- H(+) + dTDP-4-dehydro-6-deoxy-L-mannose(2-) + NADPH <-> NADP(+) + dTDP-6-deoxy-beta-L-mannose in the intracellular. dTDP-6-deoxy-L-talose:NADP+ 4-oxidoreductase (EC 1.1.1.133, 1.1.1.134), no gene assigned.
- dTDP-6-deoxy-beta-L-mannose <-> dTDP-L-dihydrostreptose(2-) in the intracellular. R05516, no gene assigned.
- H(+) + dTDP + O-(1->4)-alpha-L-dihydrostreptosylstreptidine 6-phosphate zwitterion <-> streptidine 6-phosphate + dTDP-L-dihydrostreptose(2-) in the intracellular. dTDP-L-dihydrostreptose:streptidine-6-phosphate dihydrostreptosyltransferase (EC 2.4.2.27), no gene assigned.
- 1D-3-amino-1-guanidino-1,3-dideoxy-scyllo-inositol 6-phosphate + L-argininium(1+) <-> L-ornithinium(1+) + streptidine 6-phosphate in the intracellular. R05547, no gene assigned.
- L-ornithinium(1+) + 1-guanidino-1-deoxy-scyllo-inositol 4-phosphate(1-) <-> 1-ammonio-1-deoxy-scyllo-inositol 4-phosphate(1-) + L-argininium(1+) in the intracellular. L-Arginine:1-amino-1-deoxy-scyllo-inositol-4-phosphate amindinotransferase (EC 2.1.4.2), no gene assigned.
- H(+) + 1-ammonio-1-deoxy-scyllo-inositol 4-phosphate(1-) + ADP <-> 1-ammonio-1-deoxy-scyllo-inositol + ATP in the intracellular. ATP:1-amino-1-deoxy-scyllo-inositol 4-phosphotransferase (EC 2.7.1.65), no gene assigned.
- H(+) + 1D-3-amino-1-guanidino-1,3-dideoxy-scyllo-inositol 6-phosphate + ADP <-> ATP + 1D-3-ammmonio-1-guanidiniumyl-1,3-dideoxy-scyllo-inositol(2+) in the intracellular. ATP:1D-1-guanidino-3-amino-1,3-dideoxy-scyllo-inositol 6-phosphotransferase (EC 2.7.1.-), no gene assigned.
- pyruvate + 1D-3-ammmonio-1-guanidiniumyl-1,3-dideoxy-scyllo-inositol(2+) <-> L-alanine zwitterion + 1D-1-guanidiniumyl-1-deoxy-3-dehydro-scyllo-inositol(1+) in the intracellular. 1D-1-Guanidino-3-amino-1,3-dideoxy-scyllo-inositol:pyruvate aminotransferase (EC 2.6.1.56), no gene assigned.
- 2 H(+) + 1D-1-guanidiniumyl-1-deoxy-3-dehydro-scyllo-inositol(1+) <-> 1-guanidiniumyl-1-deoxy-scyllo-inositol(1+) in the intracellular. R08843, no gene assigned.
- H2O + 1-guanidino-1-deoxy-scyllo-inositol 4-phosphate(1-) <-> 1-guanidiniumyl-1-deoxy-scyllo-inositol(1+) + phosphate in the intracellular. 1-Guanidino-1-deoxy-scyllo-inositol-4-phosphate 4-phosphohydrolase (EC 3.1.3.40), no gene assigned.
- H(+) + streptomycin 6-phosphate(1+) + ADP <-> streptomycin(3+) + ATP in the intracellular. ATP:streptomycin 6-phosphotransferase (EC 2.7.1.72), no gene assigned.
- H2O + streptomycin 6-phosphate(1+) <-> streptomycin(3+) + phosphate in the intracellular. Streptomycin-6-phosphate phosphohydrolase (EC 3.1.3.39), no gene assigned.

Subsystem: Streptomycin biosynthesis